One subsystem of carveme_chrys (tamascogustavo/projeto_henrique), a genome-scale metabolic model of an organism or community that the file does not name: 6 reactions and 6 genes.
The model file names no subsystems; reactions are grouped by the subsystem or pathway that their identifiers have in BiGG, VMH, KEGG or MetaCyc, so a group may be only a fragment of its pathway.

reaction | equation | compartment | EC | gene rule | PMID
Isocitrate lyase | Isocitrate → Glyoxylate + Succinate | cytosol | 4.1.3.1 | g11207_t1 | -
Malate synthase | Acetyl-CoA + Glyoxylate + H2O → CoA + H+ + L-Malate | cytosol | 2.3.3.9 | g10352_t1 | -
Malic enzyme (NAD) | L-Malate + NAD+ → CO2 + NADH + Pyruvate | cytosol | 1.1.1.38, 1.1.1.39 | g3621_t1 or g4403_t1 | -
Malic enzyme (NADP) | L-Malate + NADP+ → CO2 + NADPH + Pyruvate | cytosol | 1.1.1.40 | g3621_t1 or g4403_t1 | -
Inorganic diphosphatase | H2O + Diphosphate → H+ + 2 Phosphate | cytosol | 3.6.1.1 | g6931_t1 | -
Phosphoenolpyruvate carboxykinase | ATP + Oxaloacetate → ADP + CO2 + Phosphoenolpyruvate | cytosol | 4.1.1.49 | g1050_t1 | -

Subsystem: Anaplerotic Reactions